# Carbon metabolism - Bacillus bombysepticus
KEGG pathway bby01200
Organism: Bacillus bombysepticus (Prokaryotes > Bacteria > Bacilli > Bacillus)
Derived from the reference map by orthology, which does not show that the pathway is active here.
Class: Pathway map

Carbon metabolism is the most basic aspect of life. This map presents an overall view of central carbon metabolism, where the number of carbons is shown for each compound denoted by a circle, excluding a cofactor (CoA, CoM, THF, or THMPT) that is replaced by an asterisk. The map contains carbon utilization pathways of glycolysis (map00010), pentose phosphate pathway (map00030), and citrate cycle (map00020), and six known carbon fixation pathways (map00710 and map00720) as well as some pathways of methane metabolism (map00680). The six carbon fixation pathways are: (1) reductive pentose phosphate cycle (Calvin cycle) in plants and cyanobacteria that perform oxygenic photosynthesis, (2) reductive citrate cycle in photosynthetic green sulfur bacteria and some chemolithoautotrophs, (3) 3-hydroxypropionate bi-cycle in photosynthetic green nonsulfur bacteria, two variants of 4-hydroxybutyrate pathways in Crenarchaeota called (4) hydroxypropionate-hydroxybutyrate cycle and (5) dicarboxylate-hydroxybutyrate cycle, and (6) reductive acetyl-CoA pathway in methanogenic bacteria.

[Pentose phosphate pathway (Pentose phosphate cycle) (module M00004, complete in this genome)]
1) beta-D-Glucose 6-phosphate => D-Glucono-1,5-lactone 6-phosphate. beta-D-Glucose 6-phosphate + NADP+ <=> D-Glucono-1,5-lactone 6-phosphate + NADPH + H+ (R02736, EC 1.1.1.363, 1.1.1.49). Catalysed by glucose-6-phosphate 1-dehydrogenase: CY96_15915, CY96_27955. Alternatively: beta-D-Glucose 6-phosphate + NAD+ <=> D-Glucono-1,5-lactone 6-phosphate + NADH + H+ (R10907, EC 1.1.1.363). Catalysed by glucose-6-phosphate 1-dehydrogenase: CY96_15915, CY96_27955.
2) D-Glucono-1,5-lactone 6-phosphate => 6-Phospho-D-gluconate. D-Glucono-1,5-lactone 6-phosphate + H2O <=> 6-Phospho-D-gluconate (R02035, EC 3.1.1.31). Catalysed by 6-phosphogluconolactonase: CY96_15885.
3) 6-Phospho-D-gluconate => D-Ribulose 5-phosphate. 6-Phospho-D-gluconate + NADP+ <=> D-Ribulose 5-phosphate + CO2 + NADPH + H+ (R01528, EC 1.1.1.44). Catalysed by 6-phosphogluconate dehydrogenase: CY96_10255, CY96_15905. Alternatively: 6-Phospho-D-gluconate + NAD+ <=> D-Ribulose 5-phosphate + CO2 + NADH + H+ (R10221, EC 1.1.1.343). Catalysed by 6-phosphogluconate dehydrogenase: CY96_10255, CY96_15905.
4) D-Ribulose 5-phosphate <=> D-Xylulose 5-phosphate (R01529, EC 5.1.3.1). Catalysed by ribulose-phosphate 3-epimerase: CY96_18380.
5) From the product of step 3: D-Ribulose 5-phosphate <=> D-Ribose 5-phosphate. D-Ribose 5-phosphate <=> D-Ribulose 5-phosphate (R01056, EC 5.3.1.6). Catalysed by ribose 5-phosphate isomerase A: CY96_12725; ribose 5-phosphate isomerase B: CY96_25700.
6) D-Ribose 5-phosphate + D-Xylulose 5-phosphate <=> Sedoheptulose 7-phosphate + D-Glyceraldehyde 3-phosphate. Sedoheptulose 7-phosphate + D-Glyceraldehyde 3-phosphate <=> D-Ribose 5-phosphate + D-Xylulose 5-phosphate (R01641, EC 2.2.1.1). Catalysed by transketolase: CY96_15910, CY96_17390.
7) Sedoheptulose 7-phosphate + D-Glyceraldehyde 3-phosphate <=> D-Erythrose 4-phosphate + D-Fructose 6-phosphate (R08575, EC 2.2.1.2). Catalysed by transaldolase: CY96_02485, CY96_15900.
8) D-Erythrose 4-phosphate + D-Xylulose 5-phosphate <=> D-Fructose 6-phosphate + D-Glyceraldehyde 3-phosphate. D-Fructose 6-phosphate + D-Glyceraldehyde 3-phosphate <=> D-Erythrose 4-phosphate + D-Xylulose 5-phosphate (R01067, EC 2.2.1.1). Catalysed by transketolase: CY96_15910, CY96_17390.
9) D-Fructose 6-phosphate <=> alpha-D-Glucose 6-phosphate. alpha-D-Glucose 6-phosphate <=> D-Fructose 6-phosphate (R13199, EC 5.3.1.9). Catalysed by glucose-6-phosphate isomerase: CY96_23665.
10) alpha-D-Glucose 6-phosphate <=> beta-D-Glucose 6-phosphate (R02739, EC 5.3.1.9). Catalysed by glucose-6-phosphate isomerase: CY96_23665.

[Glycolysis (Embden-Meyerhof pathway), glucose => pyruvate (module M00001, complete in this genome)]
1) alpha-D-Glucose => alpha-D-Glucose 6-phosphate. ATP + alpha-D-Glucose <=> ADP + alpha-D-Glucose 6-phosphate (R01786, EC 2.7.1.2). Catalysed by glucokinase: CY96_20495.
2) alpha-D-Glucose 6-phosphate <=> D-Fructose 6-phosphate. Reaction R13199 (CY96_23665), as in step 9 of module M00004.
3) D-Fructose 6-phosphate => D-Fructose 1,6-bisphosphate. ATP + D-Fructose 6-phosphate <=> ADP + D-Fructose 1,6-bisphosphate (R00756, EC 2.7.1.11). Catalysed by 6-phosphofructokinase 1: CY96_22150.
4) D-Fructose 1,6-bisphosphate <=> Glycerone phosphate + D-Glyceraldehyde 3-phosphate (R01068, EC 4.1.2.13). Catalysed by fructose-bisphosphate aldolase, class II: CY96_25805.
5) Glycerone phosphate <=> D-Glyceraldehyde 3-phosphate. D-Glyceraldehyde 3-phosphate <=> Glycerone phosphate (R01015, EC 5.3.1.1). Catalysed by triosephosphate isomerase (TIM): tpiA (CY96_24680).
6) D-Glyceraldehyde 3-phosphate <=> 3-Phospho-D-glyceroyl phosphate. D-Glyceraldehyde 3-phosphate + Orthophosphate + NAD+ <=> 3-Phospho-D-glyceroyl phosphate + NADH + H+ (R01061, EC 1.2.1.12, 1.2.1.59). Catalysed by glyceraldehyde 3-phosphate dehydrogenase (phosphorylating): CY96_24690; glyceraldehyde-3-phosphate dehydrogenase (NAD(P)+) (phosphorylating): CY96_22065. Alternatively: D-Glyceraldehyde 3-phosphate + Orthophosphate + NADP+ <=> 3-Phospho-D-glyceroyl phosphate + NADPH + H+ (R01063, EC 1.2.1.59). Catalysed by glyceraldehyde-3-phosphate dehydrogenase (NAD(P)+) (phosphorylating): CY96_22065.
7) 3-Phospho-D-glyceroyl phosphate <=> 3-Phospho-D-glycerate. ATP + 3-Phospho-D-glycerate <=> ADP + 3-Phospho-D-glyceroyl phosphate (R01512, EC 2.7.2.3). Catalysed by phosphoglycerate kinase: pgk (CY96_24685).
8) 3-Phospho-D-glycerate <=> 2-Phospho-D-glycerate. 2-Phospho-D-glycerate <=> 3-Phospho-D-glycerate (R01518, EC 5.4.2.11, 5.4.2.12). Catalysed by 2,3-bisphosphoglycerate-dependent phosphoglycerate mutase: CY96_07620, CY96_09395, gpmA (CY96_11175), CY96_17825, CY96_24045; 2,3-bisphosphoglycerate-independent phosphoglycerate mutase: CY96_24675.
9) 2-Phospho-D-glycerate <=> Phosphoenolpyruvate. 2-Phospho-D-glycerate <=> Phosphoenolpyruvate + H2O (R00658, EC 4.2.1.11). Catalysed by enolase 1/2/3: eno (CY96_24670).
10) Phosphoenolpyruvate => Pyruvate. ATP + Pyruvate <=> ADP + Phosphoenolpyruvate (R00200, EC 2.7.1.40). Catalysed by pyruvate kinase: CY96_15660, CY96_22145.

[Citrate cycle (TCA cycle, Krebs cycle) (module M00009, complete in this genome)]
1) Acetyl-CoA + Oxaloacetate <=> Citrate. Citrate + CoA <=> Acetyl-CoA + H2O + Oxaloacetate (R00351, EC 2.3.3.1, 2.3.3.5). Catalysed by citrate synthase: CY96_10555, CY96_22125.
2) Citrate => Isocitrate. Citrate <=> cis-Aconitate + H2O (R01325, EC 4.2.1.3). Catalysed by aconitate hydratase: CY96_17065. Then: Isocitrate <=> cis-Aconitate + H2O (R01900, EC 4.2.1.3). Catalysed by aconitate hydratase: CY96_17065. Alternatively: Citrate <=> Isocitrate (R01324, EC 4.2.1.3). Catalysed by aconitate hydratase: CY96_17065.
3) Isocitrate => 2-Oxoglutarate. Isocitrate + NADP+ <=> Oxalosuccinate + NADPH + H+ (R01899, EC 1.1.1.42). Catalysed by isocitrate dehydrogenase: CY96_22120. Then: Oxalosuccinate <=> 2-Oxoglutarate + CO2 (R00268, EC 1.1.1.42). Catalysed by isocitrate dehydrogenase: CY96_22120. Alternatively: Isocitrate + NADP+ <=> 2-Oxoglutarate + CO2 + NADPH + H+ (R00267, EC 1.1.1.42). Catalysed by isocitrate dehydrogenase: CY96_22120.
4) 2-Oxoglutarate + Enzyme N6-(lipoyl)lysine => [Dihydrolipoyllysine-residue succinyltransferase] S-succinyldihydrolipoyllysine. 2-Oxoglutarate + Thiamin diphosphate <=> 3-Carboxy-1-hydroxypropyl-ThPP + CO2 (R00621, EC 1.2.4.2). Catalysed by 2-oxoglutarate dehydrogenase E1 component: CY96_05485. Then: 3-Carboxy-1-hydroxypropyl-ThPP + Enzyme N6-(lipoyl)lysine <=> [Dihydrolipoyllysine-residue succinyltransferase] S-succinyldihydrolipoyllysine + Thiamin diphosphate (R03316, EC 1.2.4.2). Catalysed by 2-oxoglutarate dehydrogenase E1 component: CY96_05485. Alternatively: 2-Oxoglutarate + Enzyme N6-(lipoyl)lysine <=> [Dihydrolipoyllysine-residue succinyltransferase] S-succinyldihydrolipoyllysine + CO2 (R01700, EC 1.2.4.2). Catalysed by 2-oxoglutarate dehydrogenase E1 component: CY96_05485.
5) [Dihydrolipoyllysine-residue succinyltransferase] S-succinyldihydrolipoyllysine => Succinyl-CoA + Enzyme N6-(dihydrolipoyl)lysine. Succinyl-CoA + Enzyme N6-(dihydrolipoyl)lysine <=> CoA + [Dihydrolipoyllysine-residue succinyltransferase] S-succinyldihydrolipoyllysine (R02570, EC 2.3.1.61). Catalysed by 2-oxoglutarate dehydrogenase E2 component (dihydrolipoamide succinyltransferase): CY96_05480.
6) Enzyme N6-(dihydrolipoyl)lysine => Enzyme N6-(lipoyl)lysine. Enzyme N6-(dihydrolipoyl)lysine + NAD+ <=> Enzyme N6-(lipoyl)lysine + NADH + H+ (R07618, EC 1.8.1.4). Catalysed by dihydrolipoyl dehydrogenase: acoL (CY96_12630), CY96_18930, CY96_19905.
- Alternative to steps 4-5: 2-Oxoglutarate <=> Succinyl-CoA. 2 Reduced ferredoxin + Succinyl-CoA + CO2 + 2 H+ <=> 2 Oxidized ferredoxin + 2-Oxoglutarate + CoA (R01197, EC 1.2.7.11, 1.2.7.3). Catalysed by 2-oxoglutarate/2-oxoacid ferredoxin oxidoreductase subunit alpha: CY96_17955; 2-oxoglutarate/2-oxoacid ferredoxin oxidoreductase subunit beta: CY96_17950.
7) Succinyl-CoA <=> Succinate. ATP + Succinate + CoA <=> ADP + Orthophosphate + Succinyl-CoA (R00405, EC 6.2.1.5). Catalysed by succinyl-CoA synthetase alpha subunit: CY96_18250; succinyl-CoA synthetase beta subunit: sucC (CY96_18255). Alternatively: Succinyl-CoA + Acetate <=> Acetyl-CoA + Succinate (R10343, EC 2.8.3.18). Catalysed by succinyl-CoA:acetate CoA-transferase: CY96_08440.
8) Succinate <=> Fumarate. Quinone + Succinate <=> Hydroquinone + Fumarate (R02164, EC 1.3.5.1). Catalysed by succinate dehydrogenase flavoprotein subunit: sdhA (CY96_21720); succinate dehydrogenase iron-sulfur subunit: sdhB (CY96_21715); succinate dehydrogenase cytochrome b subunit: CY96_21725.
9) Fumarate <=> (S)-Malate. (S)-Malate <=> Fumarate + H2O (R01082, EC 4.2.1.2). Catalysed by fumarate hydratase, class I: CY96_01490; fumarate hydratase, class II: CY96_07730.
10) (S)-Malate => Oxaloacetate. (S)-Malate + NAD+ <=> Oxaloacetate + NADH + H+ (R00342, EC 1.1.1.37). Catalysed by malate dehydrogenase: CY96_22115. Alternatively: (S)-Malate + Quinone <=> Oxaloacetate + Hydroquinone (R00361, EC 1.1.5.4). Catalysed by malate dehydrogenase (quinone): CY96_13640.

[Methylcitrate cycle (module M00982, complete in this genome)]
1) Oxaloacetate + Propanoyl-CoA <=> 2-Methylcitrate. 2-Methylcitrate + CoA <=> Propanoyl-CoA + Oxaloacetate + H2O (R00931, EC 2.3.3.5). Catalysed by 2-methylcitrate synthase: CY96_22125.
2) 2-Methylcitrate => 2-Methyl-trans-aconitate. Reaction R11263. No gene is listed for this step.
3) 2-Methyl-trans-aconitate => (Z)-But-2-ene-1,2,3-tricarboxylate. Reaction R11264. No gene is listed for this step.
- Alternative to steps 2-3: 2-Methylcitrate => (Z)-But-2-ene-1,2,3-tricarboxylate. 2-Methylcitrate <=> (Z)-But-2-ene-1,2,3-tricarboxylate + H2O (R04424, EC 4.2.1.79). Catalysed by 2-methylcitrate dehydratase: prpD (CY96_10560).
4) (Z)-But-2-ene-1,2,3-tricarboxylate <=> (2S,3R)-3-Hydroxybutane-1,2,3-tricarboxylate. (2S,3R)-3-Hydroxybutane-1,2,3-tricarboxylate <=> (Z)-But-2-ene-1,2,3-tricarboxylate + H2O (R04425, EC 4.2.1.99). Catalysed by aconitate hydratase A / 2-methylisocitrate dehydratase: CY96_17065.
5) (2S,3R)-3-Hydroxybutane-1,2,3-tricarboxylate <=> Succinate. (2S,3R)-3-Hydroxybutane-1,2,3-tricarboxylate <=> Pyruvate + Succinate (R00409, EC 4.1.3.30). Catalysed by isocitrate/methylisocitrate lyase: CY96_04855; methylisocitrate lyase: CY96_10565.
6) Succinate <=> Fumarate. Reaction R02164 (sdhA, sdhB, CY96_21725), as in step 8 of module M00009.
7) Fumarate <=> (S)-Malate. Reaction R01082 (CY96_01490, CY96_07730), as in step 9 of module M00009.
8) (S)-Malate => Oxaloacetate. Reaction R00342 (CY96_22115), as in step 10 of module M00009. Alternatively: Reaction R00361 (CY96_13640), as in step 10 of module M00009.

[Glyoxylate cycle (module M00012, complete in this genome)]
1) Acetyl-CoA + Oxaloacetate <=> Citrate. Reaction R00351 (CY96_10555, CY96_22125), as in step 1 of module M00009.
2) Citrate => cis-Aconitate. Reaction R01325 (CY96_17065), as in step 2 of module M00009.
3) cis-Aconitate => Isocitrate. Reaction R01900 (CY96_17065), as in step 2 of module M00009.
4) Isocitrate => Glyoxylate. Isocitrate <=> Succinate + Glyoxylate (R00479, EC 4.1.3.1). Catalysed by isocitrate/methylisocitrate lyase: CY96_04855.
5) Acetyl-CoA + Glyoxylate <=> (S)-Malate. (S)-Malate + CoA <=> Acetyl-CoA + H2O + Glyoxylate (R00472, EC 2.3.3.9). Catalysed by malate synthase: CY96_04850.
6) (S)-Malate <=> Oxaloacetate. Reaction R00342 (CY96_22115), as in step 10 of module M00009.

[Glycine cleavage system (module M00621, complete in this genome)]
1) Glycine + Lipoylprotein <=> [Protein]-S8-aminomethyldihydrolipoyllysine + CO2 (R03425, EC 1.4.4.2). Catalysed by glycine cleavage system P protein (glycine dehydrogenase) subunit 1: CY96_20310; glycine cleavage system P protein (glycine dehydrogenase) subunit 2: CY96_20305.
2) [Protein]-S8-aminomethyldihydrolipoyllysine + Tetrahydrofolate <=> Dihydrolipoylprotein + 5,10-Methylenetetrahydrofolate + Ammonia (R04125, EC 2.1.2.10). Catalysed by glycine cleavage system T protein (aminomethyltransferase): CY96_20315.
3) Dihydrolipoylprotein => Lipoylprotein. Dihydrolipoylprotein + NAD+ <=> Lipoylprotein + NADH + H+ (R03815, EC 1.8.1.4). Catalysed by dihydrolipoyl dehydrogenase: acoL, CY96_18930, CY96_19905.
4) From the substrate of step 2: Glycine + Tetrahydrofolate => Ammonia + 5,10-Methylenetetrahydrofolate. Glycine + Tetrahydrofolate + NAD+ <=> 5,10-Methylenetetrahydrofolate + Ammonia + CO2 + NADH + H+ (R01221, EC 1.4.1.27). Catalysed by glycine cleavage system P protein (glycine dehydrogenase) subunit 1: CY96_20310; glycine cleavage system P protein (glycine dehydrogenase) subunit 2: CY96_20305; dihydrolipoyl dehydrogenase: acoL, CY96_18930, CY96_19905; glycine cleavage system T protein (aminomethyltransferase): CY96_20315; glycine cleavage system H protein: CY96_24135.

[Cysteine biosynthesis, serine => cysteine (module M00021, complete in this genome)]
1) L-Serine => O-Acetyl-L-serine. L-Serine + Acetyl-CoA <=> O-Acetyl-L-serine + CoA (R00586, EC 2.3.1.30). Catalysed by serine O-acetyltransferase: CY96_27055.
2) O-Acetyl-L-serine + Hydrogen sulfide => L-Cysteine. O-Acetyl-L-serine + Hydrogen sulfide <=> L-Cysteine + Acetate (R00897, EC 2.5.1.47). Catalysed by cysteine synthase: CY96_08300, CY96_26940.

[Phosphate acetyltransferase-acetate kinase pathway, acetyl-CoA => acetate (module M00579, complete in this genome)]
1) Acetyl-CoA <=> Acetyl phosphate. Acetyl-CoA + Orthophosphate <=> CoA + Acetyl phosphate (R00230, EC 2.3.1.8). Catalysed by phosphate acetyltransferase: eutD (CY96_26060).
2) Acetyl phosphate <=> Acetate. ATP + Acetate <=> ADP + Acetyl phosphate (R00315, EC 2.7.2.1). Catalysed by acetate kinase: CY96_22330.

[Reductive pentose phosphate cycle (Calvin cycle) (module M00165, partly present)]
1) CO2 + D-Ribulose 1,5-bisphosphate => 3-Phospho-D-glycerate. Reaction R00024. No gene is listed for this step.
2) 3-Phospho-D-glycerate <=> 3-Phospho-D-glyceroyl phosphate. Reaction R01512 (pgk), as in step 7 of module M00001.
3) 3-Phospho-D-glyceroyl phosphate <=> D-Glyceraldehyde 3-phosphate. Reaction R01061 (CY96_24690, CY96_22065), as in step 6 of module M00001. Alternatively: Reaction R01063 (CY96_22065), as in step 6 of module M00001.
4) D-Glyceraldehyde 3-phosphate <=> Glycerone phosphate. Reaction R01015 (tpiA), as in step 5 of module M00001.
5) D-Glyceraldehyde 3-phosphate + Glycerone phosphate <=> D-Fructose 1,6-bisphosphate. Reaction R01068 (CY96_25805), as in step 4 of module M00001.
6) D-Fructose 1,6-bisphosphate => D-Fructose 6-phosphate. D-Fructose 1,6-bisphosphate + H2O <=> D-Fructose 6-phosphate + Orthophosphate (R00762, EC 3.1.3.11). Catalysed by fructose-1,6-bisphosphatase II: glpX (CY96_24005), glpX (CY96_25790).
7) D-Fructose 6-phosphate + D-Glyceraldehyde 3-phosphate <=> D-Erythrose 4-phosphate + D-Xylulose 5-phosphate. Reaction R01067 (CY96_15910, CY96_17390), as in step 8 of module M00004.
8) D-Erythrose 4-phosphate + Glycerone phosphate => Sedoheptulose 1,7-bisphosphate. Sedoheptulose 1,7-bisphosphate <=> Glycerone phosphate + D-Erythrose 4-phosphate (R01829, EC 4.1.2.13). Catalysed by fructose-bisphosphate aldolase, class II: CY96_25805.
9) From the product of step 7: D-Erythrose 4-phosphate + D-Fructose 6-phosphate <=> Sedoheptulose 7-phosphate + D-Glyceraldehyde 3-phosphate. Reaction R08575 (CY96_02485, CY96_15900), as in step 7 of module M00004.
10) From the product of step 8: Sedoheptulose 1,7-bisphosphate => Sedoheptulose 7-phosphate. Reaction R01845. No gene is listed for this step.
11) Sedoheptulose 7-phosphate + D-Glyceraldehyde 3-phosphate <=> D-Ribose 5-phosphate + D-Xylulose 5-phosphate. Reaction R01641 (CY96_15910, CY96_17390), as in step 6 of module M00004.
12) D-Ribose 5-phosphate <=> D-Ribulose 5-phosphate. Reaction R01056 (CY96_12725, CY96_25700), as in step 5 of module M00004.
13) From the product of step 11: D-Xylulose 5-phosphate <=> D-Ribulose 5-phosphate. Reaction R01529 (CY96_18380), as in step 4 of module M00004.
14) D-Ribulose 5-phosphate => D-Ribulose 1,5-bisphosphate. Reaction R01523. No gene is listed for this step.

[Reductive citrate cycle (Arnon-Buchanan cycle) (module M00173, partly present)]
1) Acetyl-CoA <=> Pyruvate. 2 Reduced ferredoxin + Acetyl-CoA + CO2 + 2 H+ <=> 2 Oxidized ferredoxin + Pyruvate + CoA (R01196, EC 1.2.7.11). Catalysed by 2-oxoglutarate/2-oxoacid ferredoxin oxidoreductase subunit alpha: CY96_17955; 2-oxoglutarate/2-oxoacid ferredoxin oxidoreductase subunit beta: CY96_17950.
2) Pyruvate => Phosphoenolpyruvate. Reaction R00199 or R00206. No gene is listed for this step.
3) Phosphoenolpyruvate => Oxaloacetate. Reaction R00345. No gene is listed for this step.
- Alternative to steps 2-3: Pyruvate => Oxaloacetate. ATP + Pyruvate + HCO3- <=> ADP + Orthophosphate + Oxaloacetate (R00344, EC 6.4.1.1). Catalysed by pyruvate carboxylase: CY96_18815.
4) Oxaloacetate <=> (S)-Malate. Reaction R00342 (CY96_22115), as in step 10 of module M00009.
5) (S)-Malate <=> Fumarate. Reaction R01082 (CY96_01490, CY96_07730), as in step 9 of module M00009.
6) Fumarate <=> Succinate. Reaction R02164 (sdhA, sdhB, CY96_21725), as in step 8 of module M00009.
7) Succinate <=> Succinyl-CoA. Reaction R00405 (CY96_18250, sucC), as in step 7 of module M00009.
8) Succinyl-CoA <=> 2-Oxoglutarate. Reaction R01197 (CY96_17955, CY96_17950), as in the alternative to steps 4-5 of module M00009.
9) 2-Oxoglutarate <=> Isocitrate. Reaction R00267 (CY96_22120), as in step 3 of module M00009.
10) Isocitrate => cis-Aconitate. Reaction R01900 (CY96_17065), as in step 2 of module M00009.
11) cis-Aconitate => Citrate. Reaction R01325 (CY96_17065), as in step 2 of module M00009.
12) Citrate => (3S)-Citryl-CoA. Reaction R01322. No gene is listed for this step.
13) (3S)-Citryl-CoA => Oxaloacetate + Acetyl-CoA. Reaction R00354. No gene is listed for this step.

[Semi-phosphorylative Entner-Doudoroff pathway, gluconate => glycerate-3P (module M00308, partly present)]
1) D-Gluconic acid => 2-Dehydro-3-deoxy-D-gluconate. Reaction R01538. No gene is listed for this step.
2) 2-Dehydro-3-deoxy-D-gluconate => 2-Dehydro-3-deoxy-6-phospho-D-gluconate. ATP + 2-Dehydro-3-deoxy-D-gluconate <=> ADP + 2-Dehydro-3-deoxy-6-phospho-D-gluconate (R01541, EC 2.7.1.45). Catalysed by 2-dehydro-3-deoxygluconokinase: CY96_17755, CY96_23385.
3) 2-Dehydro-3-deoxy-6-phospho-D-gluconate <=> D-Glyceraldehyde 3-phosphate + Pyruvate (R05605, EC 4.1.2.14). Catalysed by 2-dehydro-3-deoxyphosphogluconate aldolase / (4S)-4-hydroxy-2-oxoglutarate aldolase: CY96_17760.
4) D-Glyceraldehyde 3-phosphate <=> 3-Phospho-D-glyceroyl phosphate. Reaction R01061 (CY96_24690, CY96_22065), as in step 6 of module M00001. Alternatively: Reaction R01063 (CY96_22065), as in step 6 of module M00001.
5) 3-Phospho-D-glyceroyl phosphate <=> 3-Phospho-D-glycerate. Reaction R01512 (pgk), as in step 7 of module M00001.

[Serine biosynthesis, glycerate-3P => serine (module M00020, partly present)]
1) 3-Phospho-D-glycerate => 3-Phosphonooxypyruvate. 3-Phospho-D-glycerate + NAD+ <=> 3-Phosphonooxypyruvate + NADH + H+ (R01513, EC 1.1.1.95). Catalysed by D-3-phosphoglycerate dehydrogenase / 2-oxoglutarate reductase: CY96_15035.
2) 3-Phosphonooxypyruvate => O-Phospho-L-serine. O-Phospho-L-serine + 2-Oxoglutarate <=> 3-Phosphonooxypyruvate + L-Glutamate (R04173, EC 2.6.1.52). Catalysed by phosphoserine aminotransferase: CY96_15040.
3) O-Phospho-L-serine => L-Serine. Reaction R00582. No gene is listed for this step.

[Further reactions]
- Acetyl-CoA => Malonyl-CoA. ATP + Acetyl-CoA + HCO3- <=> ADP + Orthophosphate + Malonyl-CoA (R00742, EC 6.4.1.2). Catalysed by acetyl-CoA carboxylase, biotin carboxylase subunit: CY96_11485, CY96_20105; acetyl-CoA carboxylase carboxyl transferase subunit alpha: CY96_22155; acetyl-CoA carboxylase carboxyl transferase subunit beta: CY96_22160; acetyl-CoA carboxylase biotin carboxyl carrier protein: CY96_11490, CY96_20110.
- (S)-Methylmalonyl-CoA => (R)-Methylmalonyl-CoA. (R)-Methylmalonyl-CoA <=> (S)-Methylmalonyl-CoA (R02765, EC 5.1.99.1). Catalysed by methylmalonyl-CoA/ethylmalonyl-CoA epimerase: CY96_08650.
- Crotonoyl-CoA <=> (S)-3-Hydroxybutanoyl-CoA. (S)-3-Hydroxybutanoyl-CoA <=> Crotonoyl-CoA + H2O (R03026, EC 4.2.1.150). Catalysed by short-chain-enoyl-CoA hydratase: CY96_11500.
- (S)-3-Hydroxybutanoyl-CoA <=> Acetoacetyl-CoA. (S)-3-Hydroxybutanoyl-CoA + NAD+ <=> Acetoacetyl-CoA + NADH + H+ (R01975, EC 1.1.1.35). Catalysed by 3-hydroxyacyl-CoA dehydrogenase: CY96_24200.
- Acetoacetyl-CoA <=> Acetyl-CoA. 2 Acetyl-CoA <=> CoA + Acetoacetyl-CoA (R00238, EC 2.3.1.9). Catalysed by acetyl-CoA C-acetyltransferase: CY96_17120, CY96_19205, CY96_25850.
- Acetoacetyl-CoA <=> (R)-3-Hydroxybutanoyl-CoA. (R)-3-Hydroxybutanoyl-CoA + NADP+ <=> Acetoacetyl-CoA + NADPH + H+ (R01977, EC 1.1.1.36). Catalysed by acetoacetyl-CoA reductase: CY96_05750.
- (R)-3-Hydroxybutanoyl-CoA <=> Crotonoyl-CoA. (R)-3-Hydroxybutanoyl-CoA <=> Crotonoyl-CoA + H2O (R03027, EC 4.2.1.55). Catalysed by 3-hydroxybutyryl-CoA dehydratase: CY96_05730.
- (2S)-Ethylmalonyl-CoA <=> (2R)-Ethylmalonyl-CoA (R09979, EC 5.1.99.1). Catalysed by methylmalonyl-CoA/ethylmalonyl-CoA epimerase: CY96_08650.
- Hydrogen peroxide => Oxygen. 2 Hydrogen peroxide <=> Oxygen + 2 H2O (R00009, EC 1.11.1.6). Catalysed by catalase: CY96_03505, CY96_04990, CY96_13890.
- Glycine => L-Serine. 5,10-Methylenetetrahydrofolate + Glycine + H2O <=> Tetrahydrofolate + L-Serine (R00945, EC 2.1.2.1). Catalysed by glycine hydroxymethyltransferase: CY96_25690.
- (S)-Malate <=> Pyruvate. (S)-Malate + NAD+ <=> Pyruvate + CO2 + NADH + H+ (R00214, EC 1.1.1.38). Catalysed by malate dehydrogenase (oxaloacetate-decarboxylating): CY96_02055, CY96_08185, CY96_22170.
- Acetate => Acetyl-CoA. ATP + Acetate + CoA <=> AMP + Diphosphate + Acetyl-CoA (R00235, EC 6.2.1.1). Catalysed by acetyl-CoA synthetase: CY96_11510, CY96_22370, CY96_22485.
- Formate + Tetrahydrofolate => 10-Formyltetrahydrofolate. Tetrahydrofolate + Formate + ATP <=> ADP + Orthophosphate + 10-Formyltetrahydrofolate (R00943, EC 6.3.4.3). Catalysed by formate--tetrahydrofolate ligase: CY96_09635.
- 10-Formyltetrahydrofolate => 5,10-Methenyltetrahydrofolate. 5,10-Methenyltetrahydrofolate + H2O <=> 10-Formyltetrahydrofolate + H+ (R01655, EC 3.5.4.9). Catalysed by methylenetetrahydrofolate dehydrogenase (NADP+) / methenyltetrahydrofolate cyclohydrolase: CY96_20090.
- 5,10-Methenyltetrahydrofolate => 5,10-Methylenetetrahydrofolate. 5,10-Methylenetetrahydrofolate + NADP+ <=> 5,10-Methenyltetrahydrofolate + NADPH (R01220, EC 1.5.1.5). Catalysed by methylenetetrahydrofolate dehydrogenase (NADP+) / methenyltetrahydrofolate cyclohydrolase: CY96_20090.
- Propanoyl-CoA => Propenoyl-CoA. Electron-transferring flavoprotein + Propanoyl-CoA <=> Reduced electron-transferring flavoprotein + Propenoyl-CoA (R04432, EC 1.3.8.1). Catalysed by butyryl-CoA dehydrogenase: CY96_25835.
- 3-Oxopropanoate => Acetyl-CoA. 3-Oxopropanoate + CoA + NAD+ <=> Acetyl-CoA + CO2 + NADH + H+ (R00705, EC 1.2.1.18, 1.2.1.27). Catalysed by malonate-semialdehyde dehydrogenase (acetylating) / methylmalonate-semialdehyde dehydrogenase: CY96_10580.
- 3-Oxopropanoate => Acetyl-CoA. 3-Oxopropanoate + CoA + NADP+ <=> Acetyl-CoA + CO2 + NADPH + H+ (R00706, EC 1.2.1.18). Catalysed by malonate-semialdehyde dehydrogenase (acetylating) / methylmalonate-semialdehyde dehydrogenase: CY96_10580.
- Oxaloacetate => Phosphoenolpyruvate. ATP + Oxaloacetate <=> ADP + Phosphoenolpyruvate + CO2 (R00341, EC 4.1.1.49). Catalysed by phosphoenolpyruvate carboxykinase (ATP): CY96_23000.
- D-Ribose 5-phosphate <=> 5-Phospho-alpha-D-ribose 1-diphosphate. ATP + D-Ribose 5-phosphate <=> AMP + 5-Phospho-alpha-D-ribose 1-diphosphate (R01049, EC 2.7.6.1). Catalysed by ribose-phosphate pyrophosphokinase: CY96_26840.
- Pyruvate => Acetyl-CoA. Pyruvate + CoA + NAD+ <=> Acetyl-CoA + CO2 + NADH + H+ (R00209, EC 1.2.1.104). Catalysed by pyruvate dehydrogenase E1 component subunit alpha: CY96_18945; pyruvate dehydrogenase E1 component subunit beta: CY96_18940; dihydrolipoyl dehydrogenase: acoL, CY96_18930, CY96_19905; pyruvate dehydrogenase E2 component (dihydrolipoyllysine-residue acetyltransferase): CY96_12635, CY96_18935.
- Butanoyl-CoA => Crotonoyl-CoA. Butanoyl-CoA + FAD <=> FADH2 + Crotonoyl-CoA (R01175, EC 1.3.8.1). Catalysed by butyryl-CoA dehydrogenase: CY96_25835.
- (S)-3-Hydroxybutanoyl-CoA <=> Acetoacetyl-CoA. (S)-3-Hydroxybutanoyl-CoA + NADP+ <=> Acetoacetyl-CoA + NADPH + H+ (R01976, EC 1.1.1.157). Catalysed by 3-hydroxybutyryl-CoA dehydrogenase: CY96_25845, CY96_29650.
- D-Glyceraldehyde 3-phosphate => 3-Phospho-D-glycerate. D-Glyceraldehyde 3-phosphate + NADP+ + H2O <=> 3-Phospho-D-glycerate + NADPH + H+ (R01058, EC 1.2.1.9). Catalysed by glyceraldehyde-3-phosphate dehydrogenase (NADP+): CY96_03530.
- 2-Oxoglutarate => Succinyl-CoA. 2-Oxoglutarate + CoA + NAD+ <=> Succinyl-CoA + CO2 + NADH + H+ (R08549, EC 1.2.1.105). Catalysed by 2-oxoglutarate dehydrogenase E1 component: CY96_05485; dihydrolipoyl dehydrogenase: acoL, CY96_18930, CY96_19905; 2-oxoglutarate dehydrogenase E2 component (dihydrolipoamide succinyltransferase): CY96_05480.
- alpha-D-Glucose 6-phosphate <=> beta-D-Fructose 6-phosphate (R02740, EC 5.3.1.9). Catalysed by glucose-6-phosphate isomerase: CY96_23665.
- L-Serine => Ammonia + Pyruvate. L-Serine <=> Pyruvate + Ammonia (R00220, EC 4.3.1.17, 4.3.1.19). Catalysed by L-serine dehydratase: CY96_11350, CY96_11355, CY96_19775, CY96_19780; threonine dehydratase: CY96_08400, CY96_11070.
- Ammonia => Carbamoyl phosphate. ATP + Ammonia + HCO3- <=> ADP + Carbamoyl phosphate + H2O (R00150, EC 2.7.2.2). Catalysed by carbamate kinase: CY96_01210.
- Formate => CO2. Formate + NAD+ <=> H+ + CO2 + NADH (R00519, EC 1.17.1.9). Catalysed by formate dehydrogenase major subunit: CY96_02115, CY96_16860.
- D-Gluconic acid => 6-Phospho-D-gluconate. ATP + D-Gluconic acid <=> ADP + 6-Phospho-D-gluconate (R01737, EC 2.7.1.12). Catalysed by gluconokinase: CY96_10245, CY96_15890.
- Formaldehyde => Formate. S-(Hydroxymethyl)glutathione + NAD+ <=> S-Formylglutathione + NADH + H+ (R06983, EC 1.1.1.284). Catalysed by S-(hydroxymethyl)glutathione dehydrogenase / alcohol dehydrogenase: CY96_14370.
- Formamide => Formate + Ammonia. Formamide + H2O <=> Formate + Ammonia (R00524, EC 3.5.1.49). Catalysed by formamidase: amiF (CY96_18775).
- Links beta-D-Glucose and D-Glucono-1,5-lactone. beta-D-Glucose + NAD+ <=> D-Glucono-1,5-lactone + NADH + H+ (R01520, EC 1.1.1.47). Catalysed by glucose 1-dehydrogenase: CY96_22740, CY96_29465.
- Links beta-D-Glucose and D-Glucono-1,5-lactone. beta-D-Glucose + NADP+ <=> D-Glucono-1,5-lactone + NADPH + H+ (R01521, EC 1.1.1.47). Catalysed by glucose 1-dehydrogenase: CY96_22740, CY96_29465.

[Modules complete in this genome]
- Cysteine biosynthesis, serine => cysteine (M00021)
- Citrate cycle, first carbon oxidation, oxaloacetate => 2-oxoglutarate (M00010)
- Citrate cycle, second carbon oxidation, 2-oxoglutarate => oxaloacetate (M00011)
- Glyoxylate cycle (M00012)
- Glycolysis, core module involving three-carbon compounds (M00002)
- Pentose phosphate pathway (Pentose phosphate cycle) (M00004)
- PRPP biosynthesis, ribose-5P => PRPP (M00005)
- Pentose phosphate pathway, oxidative phase, glucose-6P => ribulose-5P (M00006)
- Glycolysis (Embden-Meyerhof pathway), glucose => pyruvate (M00001)
- Pentose phosphate pathway, non-oxidative phase, fructose-6P => ribose-5P (M00007)
- Citrate cycle (TCA cycle, Krebs cycle) (M00009)
- Glycine cleavage system (M00621)
- Phosphate acetyltransferase-acetate kinase pathway, acetyl-CoA => acetate (M00579)
- Pyruvate oxidation, pyruvate => acetyl-CoA (M00307)
- Methylcitrate cycle (M00982)
